AGORA2 Sarcina nov ERR1022316: Lysine metabolism
Organism: Sarcina nov ERR1022316
6 reactions and 5 genes.

reaction | equation | compartment | EC | gene rule | PMID
Acetyl-L,L-diaminopimelate aminotransferase | 2-Oxoglutarate + N6-Acetyl-LL-2,6-diaminoheptanedioate ⇌ N Acetyl L 2 amino 6 oxopimelate + L-glutamate | cytosol | 2.6.1.- | ERR1022316.contigs.RAST.CDS.291 | -
N-acetyl-L,L-diaminopimelate deacetylase irreversible | H2O + N6-Acetyl-LL-2,6-diaminoheptanedioate → LL-2,6-Diaminoheptanedioate + Acetate | cytosol | - | ERR1022316.contigs.RAST.CDS.2045 | -
diaminopimelate epimerase | LL-2,6-Diaminoheptanedioate ⇌ meso-2,6-Diaminoheptanedioate | cytosol | 5.1.1.7 | ERR1022316.contigs.RAST.CDS.3506 | -
diaminopimelate decarboxylase | meso-2,6-Diaminoheptanedioate + H+ → CO2 + L-lysine | cytosol | 4.1.1.20 | ERR1022316.contigs.RAST.CDS.617 | -
homocitrate synthase | Acetyl-CoA + 2-Oxoglutarate + H2O → CoA + H+ + Homocitrate | cytosol | 2.3.3.14 | ERR1022316.contigs.RAST.CDS.1325 | -
L-2-Amino-6-oxopimelate conversion to 2,3,4,5-Tetrahydrodipicolinate (spontaneous) | L-2-Amino-6-oxopimelate → H2O + H+ + 2,3,4,5-Tetrahydrodipicolinate | cytosol | - | - | -